A KEGG organism pathway
Organism: Paracoccus kondratievae (Prokaryotes > Bacteria > Alphaproteobacteria > Paracoccus)
Genes are placed on KEGG's reference pathway by orthology. The organism may not use every step.

## Reaction sequence 1
1. ADP => dADP. dADP + Thioredoxin disulfide + H2O <=> Thioredoxin + ADP (R02017, EC 1.17.4.1). Catalysed by ribonucleoside-diphosphate reductase alpha chain: nrdE (F8A10_06080), F8A10_06400, F8A10_14915; ribonucleoside-diphosphate reductase beta chain: nrdF (F8A10_06085).
2. dADP <=> dATP. ATP + dADP <=> ADP + dATP (R01137, EC 2.7.4.6). Catalysed by nucleoside-diphosphate kinase: F8A10_12450.
3. New starting compound: GDP => dGDP. dGDP + Thioredoxin disulfide + H2O <=> GDP + Thioredoxin (R02019, EC 1.17.4.1). Catalysed by ribonucleoside-diphosphate reductase alpha chain: nrdE, F8A10_06400, F8A10_14915; ribonucleoside-diphosphate reductase beta chain: nrdF.
4. dGDP <=> dGTP. ATP + dGDP <=> ADP + dGTP (R01857, EC 2.7.4.6). Catalysed by nucleoside-diphosphate kinase: F8A10_12450.
5. New starting compound: CDP => dCDP. dCDP + Thioredoxin disulfide + H2O <=> Thioredoxin + CDP (R02024, EC 1.17.4.1). Catalysed by ribonucleoside-diphosphate reductase alpha chain: nrdE, F8A10_06400, F8A10_14915; ribonucleoside-diphosphate reductase beta chain: nrdF.
6. dCDP <=> dCTP. ATP + dCDP <=> ADP + dCTP (R02326, EC 2.7.4.6). Catalysed by nucleoside-diphosphate kinase: F8A10_12450.
7. New starting compound: UDP <=> dUDP. dUDP + Thioredoxin disulfide + H2O <=> Thioredoxin + UDP (R02018, EC 1.17.4.1). Catalysed by ribonucleoside-diphosphate reductase alpha chain: nrdE, F8A10_06400, F8A10_14915; ribonucleoside-diphosphate reductase beta chain: nrdF.
8. dUDP <=> dUTP. ATP + dUDP <=> ADP + dUTP (R02331, EC 2.7.4.6). Catalysed by nucleoside-diphosphate kinase: F8A10_12450.

## Reaction sequence 2
1. UDP <=> dUDP. Reaction R02018 (nrdE, F8A10_06400, F8A10_14915, nrdF), as in step 7 of reaction sequence 1.
2. dUDP <=> dUTP. Reaction R02331 (F8A10_12450), as in step 8 of reaction sequence 1.
3. dUTP => dUMP. dUTP + H2O <=> dUMP + Diphosphate (R02100, EC 3.6.1.23). Catalysed by dUTP diphosphatase: F8A10_07485.
4. dUMP => dTMP. 5,10-Methylenetetrahydrofolate + dUMP + NADPH + H+ <=> Tetrahydrofolate + dTMP + NADP+ (R06613, EC 2.1.1.148). Catalysed by thymidylate synthase (FAD): F8A10_13090.
5. dTMP => dTDP. ATP + dTMP <=> ADP + dTDP (R02094, EC 2.7.4.9). Catalysed by dTMP kinase: tmk (F8A10_03075).
6. dTDP <=> dTTP. ATP + dTDP <=> ADP + dTTP (R02093, EC 2.7.4.6). Catalysed by nucleoside-diphosphate kinase: F8A10_12450.

## Reaction sequence 3
1. IMP => Xanthosine 5'-phosphate. IMP + NAD+ + H2O <=> Xanthosine 5'-phosphate + NADH + H+ (R01130, EC 1.1.1.205). Catalysed by IMP dehydrogenase: guaB (F8A10_02315).
2. Xanthosine 5'-phosphate => GMP. ATP + Xanthosine 5'-phosphate + Ammonia <=> AMP + Diphosphate + GMP (R01230, EC 6.3.5.2). Catalysed by GMP synthase (glutamine-hydrolysing): guaA (F8A10_05075). Alternatively: ATP + Xanthosine 5'-phosphate + L-Glutamine + H2O <=> AMP + Diphosphate + GMP + L-Glutamate (R01231, EC 6.3.5.2). Catalysed by GMP synthase (glutamine-hydrolysing): guaA.
3. GMP <=> GDP. ATP + GMP <=> ADP + GDP (R00332, EC 2.7.4.8). Catalysed by guanylate kinase: F8A10_04415.
4. GDP <=> GTP. ATP + GDP <=> ADP + GTP (R00330, EC 2.7.4.6). Catalysed by nucleoside-diphosphate kinase: F8A10_12450.

## Reaction sequence 4
1. UMP <=> UDP. ATP + UMP <=> ADP + UDP (R00158, EC 2.7.4.22). Catalysed by uridylate kinase: F8A10_05135.
2. UDP <=> UTP. ATP + UDP <=> ADP + UTP (R00156, EC 2.7.4.6). Catalysed by nucleoside-diphosphate kinase: F8A10_12450.
3. UTP => CTP. ATP + UTP + Ammonia <=> ADP + Orthophosphate + CTP (R00571, EC 6.3.4.2). Catalysed by CTP synthase: F8A10_05835. Alternatively: ATP + UTP + L-Glutamine + H2O <=> ADP + Orthophosphate + CTP + L-Glutamate (R00573, EC 6.3.4.2). Catalysed by CTP synthase: F8A10_05835.
4. CTP <=> CDP. ATP + CDP <=> ADP + CTP (R00570, EC 2.7.4.6). Catalysed by nucleoside-diphosphate kinase: F8A10_12450.

## Reaction sequence 5 (genes listed for only part of it)
1. AMP => IMP. Reaction R00181. No gene is listed for this step.
2. IMP => Inosine. IMP + H2O <=> Inosine + Orthophosphate (R01126, EC 3.1.3.5). Catalysed by 5'/3'-nucleotidase: surE (F8A10_10895); 5'-nucleotidase / UDP-sugar diphosphatase: F8A10_18330.
3. From the substrate of step 1: AMP => Adenosine. AMP + H2O <=> Adenosine + Orthophosphate (R00183, EC 3.1.3.5). Catalysed by 5'/3'-nucleotidase: surE; 5'-nucleotidase / UDP-sugar diphosphatase: F8A10_18330.
4. Adenosine => Inosine. Adenosine + H2O <=> Inosine + Ammonia (R01560, EC 3.5.4.4). Catalysed by adenosine deaminase: F8A10_02690; purine-nucleoside/S-methyl-5'-thioadenosine phosphorylase / adenosine deaminase: pgeF (F8A10_02740).
5. Inosine <=> Hypoxanthine. Inosine + Orthophosphate <=> Hypoxanthine + alpha-D-Ribose 1-phosphate (R01863, EC 2.4.2.1). Catalysed by purine-nucleoside phosphorylase: F8A10_01960; purine-nucleoside/S-methyl-5'-thioadenosine phosphorylase / adenosine deaminase: pgeF.
6. Hypoxanthine => Xanthine. Hypoxanthine + NAD+ + H2O <=> Xanthine + NADH + H+ (R01768, EC 1.17.1.4). Catalysed by xanthine dehydrogenase molybdenum-binding subunit: F8A10_17550; xanthine dehydrogenase small subunit: xdhA (F8A10_04310); xanthine dehydrogenase large subunit: xdhB (F8A10_04305).
7. Xanthine => Urate. Xanthine + NAD+ + H2O <=> Urate + NADH + H+ (R02103, EC 1.17.1.4). Catalysed by xanthine dehydrogenase molybdenum-binding subunit: F8A10_17550; xanthine dehydrogenase small subunit: xdhA; xanthine dehydrogenase large subunit: xdhB.

## Reaction sequence 6
1. IMP => N6-(1,2-Dicarboxyethyl)-AMP. GTP + IMP + L-Aspartate <=> GDP + Orthophosphate + N6-(1,2-Dicarboxyethyl)-AMP (R01135, EC 6.3.4.4). Catalysed by adenylosuccinate synthase: F8A10_02420.
2. N6-(1,2-Dicarboxyethyl)-AMP => AMP. N6-(1,2-Dicarboxyethyl)-AMP <=> Fumarate + AMP (R01083, EC 4.3.2.2). Catalysed by adenylosuccinate lyase: F8A10_14025.
3. AMP <=> ADP. ATP + AMP <=> 2 ADP (R00127, EC 2.7.4.3). Catalysed by adenylate kinase: F8A10_08945.
4. ADP <=> ATP. ATP + NDP <=> ADP + Nucleoside triphosphate (R00331, EC 2.7.4.6). Catalysed by nucleoside-diphosphate kinase: F8A10_12450.

## Reaction sequence 7
1. GMP => Guanosine. GMP + H2O <=> Guanosine + Orthophosphate (R01227, EC 3.1.3.5). Catalysed by 5'/3'-nucleotidase: surE; 5'-nucleotidase / UDP-sugar diphosphatase: F8A10_18330.
2. Guanosine <=> Guanine. Guanosine + Orthophosphate <=> Guanine + alpha-D-Ribose 1-phosphate (R02147, EC 2.4.2.1). Catalysed by purine-nucleoside phosphorylase: F8A10_01960; purine-nucleoside/S-methyl-5'-thioadenosine phosphorylase / adenosine deaminase: pgeF.
3. Guanine => Xanthine. Guanine + H2O <=> Xanthine + Ammonia (R01676, EC 3.5.4.3). Catalysed by guanine deaminase: guaD (F8A10_04295).
4. Xanthine => Urate. Reaction R02103 (F8A10_17550, xdhA, xdhB), as in step 7 of reaction sequence 5.

## Further reactions
* AMP => Adenine. AMP + H2O <=> Adenine + D-Ribose 5-phosphate (R00182, EC 3.2.2.4). Catalysed by AMP nucleosidase: F8A10_16470.
* Adenine <=> AMP. AMP + Diphosphate <=> Adenine + 5-Phospho-alpha-D-ribose 1-diphosphate (R00190, EC 2.4.2.7). Catalysed by adenine phosphoribosyltransferase: F8A10_11915.
* Adenine => Hypoxanthine. Adenine + H2O <=> Hypoxanthine + Ammonia (R01244, EC 3.5.4.2). Catalysed by adenine deaminase: F8A10_17825.
* dGTP => Deoxyguanosine. dGTP + H2O <=> Deoxyguanosine + Triphosphate (R01856, EC 3.1.5.1). Catalysed by dGTPase: F8A10_13120.
* dGMP => Deoxyguanosine. dGMP + H2O <=> Deoxyguanosine + Orthophosphate (R01968, EC 3.1.3.5, 3.1.3.89). Catalysed by 5'/3'-nucleotidase: surE; 5'-nucleotidase: F8A10_11140; 5'-nucleotidase / UDP-sugar diphosphatase: F8A10_18330.
* Deoxyguanosine <=> Guanine. Deoxyguanosine + Orthophosphate <=> Guanine + 2-Deoxy-D-ribose 1-phosphate (R01969, EC 2.4.2.1). Catalysed by purine-nucleoside phosphorylase: F8A10_01960.
* Guanine => GMP. GMP + Diphosphate <=> Guanine + 5-Phospho-alpha-D-ribose 1-diphosphate (R01229, EC 2.4.2.22). Catalysed by xanthine phosphoribosyltransferase: F8A10_03145.
* dGMP <=> dGDP. ATP + dGMP <=> ADP + dGDP (R02090, EC 2.7.4.8). Catalysed by guanylate kinase: F8A10_04415.
* Cytosine => Uracil. Cytosine + H2O <=> Uracil + Ammonia (R00974, EC 3.5.4.1). Catalysed by cytosine/creatinine deaminase: F8A10_17520.
* Uracil => UMP. UMP + Diphosphate <=> Uracil + 5-Phospho-alpha-D-ribose 1-diphosphate (R00966, EC 2.4.2.9). Catalysed by uracil phosphoribosyltransferase: F8A10_02695.
* UMP => Uridine. UMP + H2O <=> Uridine + Orthophosphate (R00963, EC 3.1.3.5). Catalysed by 5'/3'-nucleotidase: surE; 5'-nucleotidase / UDP-sugar diphosphatase: F8A10_18330.
* CMP => Cytidine. CMP + H2O <=> Cytidine + Orthophosphate (R00511, EC 3.1.3.5). Catalysed by 5'/3'-nucleotidase: surE; 5'-nucleotidase / UDP-sugar diphosphatase: F8A10_18330.
* CMP <=> CDP. ATP + CMP <=> ADP + CDP (R00512, EC 2.7.4.25). Catalysed by CMP/dCMP kinase: F8A10_12365.
* Cytidine => Uridine. Cytidine + H2O <=> Uridine + Ammonia (R01878, EC 3.5.4.5). Catalysed by cytidine deaminase: F8A10_02675.
* dUMP => dUDP. ATP + dUMP <=> ADP + dUDP (R02098, EC 2.7.4.9). Catalysed by dTMP kinase: tmk.
* dUMP => Deoxyuridine. dUMP + H2O <=> Deoxyuridine + Orthophosphate (R02102, EC 3.1.3.5, 3.1.3.89). Catalysed by 5'/3'-nucleotidase: surE; 5'-nucleotidase: F8A10_11140; 5'-nucleotidase / UDP-sugar diphosphatase: F8A10_18330.
* Deoxyuridine => dUMP. ATP + Deoxyuridine <=> ADP + dUMP (R02099, EC 2.7.1.21). Catalysed by thymidine kinase: F8A10_12440.
* dCMP => Deoxycytidine. dCMP + H2O <=> Deoxycytidine + Orthophosphate (R01664, EC 3.1.3.5, 3.1.3.89). Catalysed by 5'/3'-nucleotidase: surE; 5'-nucleotidase: F8A10_11140; 5'-nucleotidase / UDP-sugar diphosphatase: F8A10_18330.
* dCMP <=> dCDP. ATP + dCMP <=> ADP + dCDP (R01665, EC 2.7.4.25). Catalysed by CMP/dCMP kinase: F8A10_12365.
* Deoxycytidine => Deoxyuridine. Deoxycytidine + H2O <=> Deoxyuridine + Ammonia (R02485, EC 3.5.4.5). Catalysed by cytidine deaminase: F8A10_02675.
* dCTP => dUTP. dCTP + H2O <=> dUTP + Ammonia (R02325, EC 3.5.4.13). Catalysed by dCTP deaminase: F8A10_06790.
* dTMP => Thymidine. dTMP + H2O <=> Thymidine + Orthophosphate (R01569, EC 3.1.3.5, 3.1.3.89). Catalysed by 5'/3'-nucleotidase: surE; 5'-nucleotidase: F8A10_11140; 5'-nucleotidase / UDP-sugar diphosphatase: F8A10_18330.
* Thymidine => dTMP. ATP + Thymidine <=> ADP + dTMP (R01567, EC 2.7.1.21). Catalysed by thymidine kinase: F8A10_12440.
* Thymidine <=> Thymine. Thymidine + Orthophosphate <=> Thymine + 2-Deoxy-D-ribose 1-phosphate (R01570, EC 2.4.2.4). Catalysed by thymidine phosphorylase: F8A10_02680.
* dTTP => dTMP. dTTP + H2O <=> dTMP + Diphosphate (R11323, EC 3.6.1.9, 3.6.1.-). Catalysed by nucleoside triphosphate diphosphatase: mazG (F8A10_11260); nucleoside triphosphate pyrophosphatase: maf (F8A10_12660).
* Adenosine <=> Adenine. Adenosine + Orthophosphate <=> Adenine + alpha-D-Ribose 1-phosphate (R01561, EC 2.4.2.1). Catalysed by purine-nucleoside phosphorylase: F8A10_01960; purine-nucleoside/S-methyl-5'-thioadenosine phosphorylase / adenosine deaminase: pgeF.
* Xanthine => Xanthosine 5'-phosphate. Xanthosine 5'-phosphate + Diphosphate <=> Xanthine + 5-Phospho-alpha-D-ribose 1-diphosphate (R02142, EC 2.4.2.22). Catalysed by xanthine phosphoribosyltransferase: F8A10_03145.
* Xanthosine 5'-phosphate => Xanthosine. Xanthosine 5'-phosphate + H2O <=> Xanthosine + Orthophosphate (R02719, EC 3.1.3.5). Catalysed by 5'/3'-nucleotidase: surE; 5'-nucleotidase / UDP-sugar diphosphatase: F8A10_18330.
* Xanthosine <=> Xanthine. Xanthosine + Orthophosphate <=> Xanthine + alpha-D-Ribose 1-phosphate (R02297, EC 2.4.2.1). Catalysed by purine-nucleoside phosphorylase: F8A10_01960.
* ATP => AMP. ATP + H2O <=> AMP + Diphosphate (R00087, EC 3.6.1.9). Catalysed by nucleoside triphosphate diphosphatase: mazG.
* GTP => GMP. GTP + H2O <=> GMP + Diphosphate (R00426, EC 3.6.1.9). Catalysed by nucleoside triphosphate diphosphatase: mazG.
* UTP => UMP. UTP + H2O <=> UMP + Diphosphate (R00662, EC 3.6.1.9, 3.6.1.-). Catalysed by nucleoside triphosphate diphosphatase: mazG; nucleoside triphosphate pyrophosphatase: maf.
* CTP => CMP. CTP + H2O <=> CMP + Diphosphate (R00515, EC 3.6.1.9, 3.6.1.-). Catalysed by nucleoside triphosphate diphosphatase: mazG; nucleoside triphosphate pyrophosphatase: maf.
* XTP => Xanthosine 5'-phosphate. XTP + H2O <=> Xanthosine 5'-phosphate + Diphosphate (R02720, EC 3.6.1.66). Catalysed by XTP/dITP diphosphohydrolase: rdgB (F8A10_00190).
* dIDP <=> dITP. ATP + dIDP <=> ADP + dITP (R03530, EC 2.7.4.6). Catalysed by nucleoside-diphosphate kinase: F8A10_12450.
* dITP => 2'-Deoxyinosine 5'-phosphate. dITP + H2O <=> 2'-Deoxyinosine 5'-phosphate + Diphosphate (R03531, EC 3.6.1.66). Catalysed by XTP/dITP diphosphohydrolase: rdgB.
* 2'-Deoxyinosine 5'-phosphate => Deoxyinosine. 2'-Deoxyinosine 5'-phosphate + H2O <=> Deoxyinosine + Orthophosphate (R12958, EC 3.1.3.5, 3.1.3.89). Catalysed by 5'/3'-nucleotidase: surE; 5'-nucleotidase: F8A10_11140; 5'-nucleotidase / UDP-sugar diphosphatase: F8A10_18330.
* Deoxyinosine <=> Hypoxanthine. Deoxyinosine + Orthophosphate <=> Hypoxanthine + 2-Deoxy-D-ribose 1-phosphate (R02748, EC 2.4.2.1). Catalysed by purine-nucleoside phosphorylase: F8A10_01960.
* IDP <=> ITP. ATP + IDP <=> ADP + ITP (R00722, EC 2.7.4.6). Catalysed by nucleoside-diphosphate kinase: F8A10_12450.
* dAMP <=> dADP. ATP + dAMP <=> ADP + dADP (R01547, EC 2.7.4.3). Catalysed by adenylate kinase: F8A10_08945.
* dAMP => Deoxyadenosine. dAMP + H2O <=> Deoxyadenosine + Orthophosphate (R02088, EC 3.1.3.5, 3.1.3.89). Catalysed by 5'/3'-nucleotidase: surE; 5'-nucleotidase: F8A10_11140; 5'-nucleotidase / UDP-sugar diphosphatase: F8A10_18330.
* Deoxyadenosine => Deoxyinosine. Deoxyadenosine + H2O <=> Deoxyinosine + Ammonia (R02556, EC 3.5.4.4). Catalysed by adenosine deaminase: F8A10_02690.
* Deoxyadenosine <=> Adenine. Deoxyadenosine + Orthophosphate <=> Adenine + 2-Deoxy-D-ribose 1-phosphate (R02557, EC 2.4.2.1). Catalysed by purine-nucleoside phosphorylase: F8A10_01960.

Name of this pathway: Nucleotide metabolism - Paracoccus kondratievae
KEGG pathway pkd01232
Class: Pathway map

## Modules complete in this genome
* Adenine ribonucleotide biosynthesis, IMP => ADP,ATP (M00049)
* Guanine ribonucleotide biosynthesis, IMP => GDP,GTP (M00050)
* Pyrimidine ribonucleotide biosynthesis, UMP => UDP/UTP,CDP/CTP (M00052)
* Deoxyribonucleotide biosynthesis, ADP/GDP/CDP/UDP => dATP/dGTP/dCTP/dUTP (M00053)
* Pyrimidine deoxyribonucleotide biosynthesis, UDP => dTTP (M00938)
* Guanine ribonucleotide degradation, GMP => Urate (M00959)
* Adenine ribonucleotide degradation, AMP => Urate (M00958)
